Metabolic pathways - Campylobacter jejuni subsp. jejuni 81-176 (part 2 of 5)
KEGG pathway cjj01100
Organism: Campylobacter jejuni subsp. jejuni 81-176 (Prokaryotes > Bacteria > Campylobacterota > Campylobacter)
Derived from the reference map by orthology, which does not show that the pathway is active here.

## UDP-MurNAc biosynthesis, Fru-6P => UDP-MurNAc (module M00995, complete in this genome)
2. D-Glucosamine 6-phosphate <=> alpha-D-Glucosamine 1-phosphate. alpha-D-Glucosamine 1-phosphate <=> D-Glucosamine 6-phosphate (R02060, EC 5.4.2.10). Catalysed by phosphoglucosamine mutase: glmM (CJJ81176_0383).
3. alpha-D-Glucosamine 1-phosphate <=> N-Acetyl-alpha-D-glucosamine 1-phosphate. Acetyl-CoA + alpha-D-Glucosamine 1-phosphate <=> CoA + N-Acetyl-alpha-D-glucosamine 1-phosphate (R05332, EC 2.3.1.157). Catalysed by bifunctional UDP-N-acetylglucosamine pyrophosphorylase / glucosamine-1-phosphate N-acetyltransferase: glmU (CJJ81176_0838).
4. N-Acetyl-alpha-D-glucosamine 1-phosphate <=> UDP-N-acetyl-alpha-D-glucosamine. UTP + N-Acetyl-alpha-D-glucosamine 1-phosphate <=> Diphosphate + UDP-N-acetyl-alpha-D-glucosamine (R00416, EC 2.7.7.23). Catalysed by bifunctional UDP-N-acetylglucosamine pyrophosphorylase / glucosamine-1-phosphate N-acetyltransferase: glmU.
5. UDP-N-acetyl-alpha-D-glucosamine <=> UDP-N-acetyl-3-(1-carboxyvinyl)-D-glucosamine. Phosphoenolpyruvate + UDP-N-acetyl-alpha-D-glucosamine <=> UDP-N-acetyl-3-(1-carboxyvinyl)-D-glucosamine + Orthophosphate (R00660, EC 2.5.1.7). Catalysed by UDP-N-acetylglucosamine 1-carboxyvinyltransferase: murA (CJJ81176_0874).
6. UDP-N-acetyl-3-(1-carboxyvinyl)-D-glucosamine <=> UDP-N-acetylmuramate. UDP-N-acetylmuramate + NAD+ <=> UDP-N-acetyl-3-(1-carboxyvinyl)-D-glucosamine + NADH + H+ (R03191, EC 1.3.1.98). Catalysed by UDP-N-acetylmuramate dehydrogenase: murB (CJJ81176_1672). Alternatively: UDP-N-acetylmuramate + NADP+ <=> UDP-N-acetyl-3-(1-carboxyvinyl)-D-glucosamine + NADPH + H+ (R03192, EC 1.3.1.98). Catalysed by UDP-N-acetylmuramate dehydrogenase: murB.

## Tryptophan biosynthesis, chorismate => tryptophan (module M00023, complete in this genome)
1. Chorismate <=> Anthranilate. Chorismate + Ammonia <=> Anthranilate + Pyruvate + H2O (R00985, EC 4.1.3.27). Catalysed by anthranilate synthase component I: trpE (CJJ81176_0369); anthranilate synthase/phosphoribosyltransferase: trpD (CJJ81176_0370). Alternatively: Chorismate + L-Glutamine <=> Anthranilate + Pyruvate + L-Glutamate (R00986, EC 4.1.3.27). Catalysed by anthranilate synthase component I: trpE; anthranilate synthase/phosphoribosyltransferase: trpD.
2. Anthranilate <=> N-(5-Phospho-D-ribosyl)anthranilate. N-(5-Phospho-D-ribosyl)anthranilate + Diphosphate <=> Anthranilate + 5-Phospho-alpha-D-ribose 1-diphosphate (R01073, EC 2.4.2.18). Catalysed by anthranilate synthase/phosphoribosyltransferase: trpD.
3. N-(5-Phospho-D-ribosyl)anthranilate <=> 1-(2-Carboxyphenylamino)-1-deoxy-D-ribulose 5-phosphate (R03509, EC 5.3.1.24). Catalysed by phosphoribosylanthranilate isomerase: trpF (CJJ81176_0371).
4. 1-(2-Carboxyphenylamino)-1-deoxy-D-ribulose 5-phosphate <=> Indoleglycerol phosphate. 1-(2-Carboxyphenylamino)-1-deoxy-D-ribulose 5-phosphate <=> Indoleglycerol phosphate + CO2 + H2O (R03508, EC 4.1.1.48). Catalysed by indole-3-glycerol phosphate synthase: trpC (CJJ81176_0519).
5. Indoleglycerol phosphate <=> L-Tryptophan. L-Serine + Indoleglycerol phosphate <=> L-Tryptophan + D-Glyceraldehyde 3-phosphate + H2O (R02722, EC 4.2.1.20). Catalysed by tryptophan synthase alpha chain: trpA (CJJ81176_0373); tryptophan synthase beta chain: trpB (CJJ81176_0372).

## Threonine biosynthesis, aspartate => homoserine => threonine (module M00018, complete in this genome)
1. L-Aspartate <=> 4-Phospho-L-aspartate. Reaction R00480 (CJJ81176_0610), as in step 1 of module M00016.
2. 4-Phospho-L-aspartate <=> L-Aspartate 4-semialdehyde. Reaction R02291 (asd), as in step 2 of module M00016.
3. L-Aspartate 4-semialdehyde <=> L-Homoserine. L-Homoserine + NAD+ <=> L-Aspartate 4-semialdehyde + NADH + H+ (R01773, EC 1.1.1.3). Catalysed by homoserine dehydrogenase: hom (CJJ81176_0185). Alternatively: L-Homoserine + NADP+ <=> L-Aspartate 4-semialdehyde + NADPH + H+ (R01775, EC 1.1.1.3). Catalysed by homoserine dehydrogenase: hom.
4. L-Homoserine <=> O-Phospho-L-homoserine. ATP + L-Homoserine <=> ADP + O-Phospho-L-homoserine (R01771, EC 2.7.1.39). Catalysed by homoserine kinase: thrB (CJJ81176_0169).
5. O-Phospho-L-homoserine <=> L-Threonine. O-Phospho-L-homoserine + H2O <=> L-Threonine + Orthophosphate (R01466, EC 4.2.3.1). Catalysed by threonine synthase: thrC (CJJ81176_0833).

## CMP-Pse5Ac7Ac biosynthesis, UDP-GlcNAc => CMP-Pse5Ac7Ac (module M01007, complete in this genome)
1. UDP-N-acetyl-alpha-D-glucosamine <=> UDP-2-acetamido-2,6-dideoxy-beta-L-arabino-hexos-4-ulose. UDP-N-acetyl-alpha-D-glucosamine <=> UDP-2-acetamido-2,6-dideoxy-beta-L-arabino-hexos-4-ulose + H2O (R09697, EC 4.2.1.115). Catalysed by UDP-N-acetylglucosamine 4,6-dehydratase: flmA (CJJ81176_1310).
2. UDP-2-acetamido-2,6-dideoxy-beta-L-arabino-hexos-4-ulose <=> UDP-4-amino-4,6-dideoxy-N-acetyl-beta-L-altrosamine. UDP-4-amino-4,6-dideoxy-N-acetyl-beta-L-altrosamine + 2-Oxoglutarate <=> UDP-2-acetamido-2,6-dideoxy-beta-L-arabino-hexos-4-ulose + L-Glutamate (R09825, EC 2.6.1.92). Catalysed by UDP-4-amino-4,6-dideoxy-L-N-acetyl-beta-L-altrosamine transaminase: CJJ81176_1311.
3. UDP-4-amino-4,6-dideoxy-N-acetyl-beta-L-altrosamine <=> UDP-2,4-bis(acetamido)-2,4,6-trideoxy-beta-L-altropyranose. UDP-4-amino-4,6-dideoxy-N-acetyl-beta-L-altrosamine + Acetyl-CoA <=> UDP-2,4-bis(acetamido)-2,4,6-trideoxy-beta-L-altropyranose + CoA (R09842, EC 2.3.1.202). Catalysed by UDP-4-amino-4,6-dideoxy-N-acetyl-beta-L-altrosamine N-acetyltransferase: CJJ81176_1330.
4. UDP-2,4-bis(acetamido)-2,4,6-trideoxy-beta-L-altropyranose <=> 2,4-Bis(acetamido)-2,4,6-trideoxy-beta-L-altropyranose. UDP-2,4-bis(acetamido)-2,4,6-trideoxy-beta-L-altropyranose + H2O <=> 2,4-Bis(acetamido)-2,4,6-trideoxy-beta-L-altropyranose + UDP (R09834, EC 3.6.1.57). Catalysed by UDP-2,4-diacetamido-2,4,6-trideoxy-beta-L-altropyranose hydrolase: CJJ81176_1329.
5. 2,4-Bis(acetamido)-2,4,6-trideoxy-beta-L-altropyranose <=> Pseudaminic acid. 2,4-Bis(acetamido)-2,4,6-trideoxy-beta-L-altropyranose + Phosphoenolpyruvate + H2O <=> Pseudaminic acid + Orthophosphate (R09841, EC 2.5.1.97). Catalysed by pseudaminic acid synthase: neuB (CJJ81176_1334).
6. Pseudaminic acid <=> CMP-pseudaminic acid. Pseudaminic acid + CTP <=> CMP-pseudaminic acid + Diphosphate (R09843, EC 2.7.7.81). Catalysed by pseudaminic acid cytidylyltransferase: neuA (CJJ81176_1328).

## Guanine ribonucleotide biosynthesis, IMP => GDP,GTP (module M00050, complete in this genome)
1. IMP <=> Xanthosine 5'-phosphate. IMP + NAD+ + H2O <=> Xanthosine 5'-phosphate + NADH + H+ (R01130, EC 1.1.1.205). Catalysed by IMP dehydrogenase: guaB (CJJ81176_1078).
2. Xanthosine 5'-phosphate <=> GMP. ATP + Xanthosine 5'-phosphate + Ammonia <=> AMP + Diphosphate + GMP (R01230, EC 6.3.5.2). Catalysed by GMP synthase (glutamine-hydrolysing): guaA (CJJ81176_1264). Alternatively: ATP + Xanthosine 5'-phosphate + L-Glutamine + H2O <=> AMP + Diphosphate + GMP + L-Glutamate (R01231, EC 6.3.5.2). Catalysed by GMP synthase (glutamine-hydrolysing): guaA.
3. GMP <=> GDP. ATP + GMP <=> ADP + GDP (R00332, EC 2.7.4.8). Catalysed by guanylate kinase: CJJ81176_1192.
4. GDP <=> GTP. ATP + GDP <=> ADP + GTP (R00330, EC 2.7.4.6). Catalysed by nucleoside-diphosphate kinase: ndk.

## Pyrimidine ribonucleotide biosynthesis, UMP => UDP/UTP,CDP/CTP (module M00052, complete in this genome)
1. UMP <=> UDP. ATP + UMP <=> ADP + UDP (R00158, EC 2.7.4.22). Catalysed by uridylate kinase: pyrH (CJJ81176_1290).
2. UDP <=> UTP. ATP + UDP <=> ADP + UTP (R00156, EC 2.7.4.6). Catalysed by nucleoside-diphosphate kinase: ndk.
3. UTP <=> CTP. ATP + UTP + Ammonia <=> ADP + Orthophosphate + CTP (R00571, EC 6.3.4.2). Catalysed by CTP synthase: pyrG (CJJ81176_0054). Alternatively: ATP + UTP + L-Glutamine + H2O <=> ADP + Orthophosphate + CTP + L-Glutamate (R00573, EC 6.3.4.2). Catalysed by CTP synthase: pyrG.
4. CTP <=> CDP. ATP + CDP <=> ADP + CTP (R00570, EC 2.7.4.6). Catalysed by nucleoside-diphosphate kinase: ndk.

## ADP-LDmanHep biosynthesis, sedoheptulose-7P => ADP-LDmanHep (module M00064, complete in this genome)
1. Sedoheptulose 7-phosphate <=> D-glycero-beta-D-manno-Heptose 7-phosphate (R05645, EC 5.3.1.28). Catalysed by D-sedoheptulose 7-phosphate isomerase: gmhA-1 (CJJ81176_1166), gmhA-2 (CJJ81176_1423).
2. D-glycero-beta-D-manno-Heptose 7-phosphate <=> D-glycero-beta-D-manno-Heptose 1,7-bisphosphate. ATP + D-glycero-beta-D-manno-Heptose 7-phosphate <=> ADP + D-glycero-beta-D-manno-Heptose 1,7-bisphosphate (R05646, EC 2.7.1.167). Catalysed by D-beta-D-heptose 7-phosphate kinase / D-beta-D-heptose 1-phosphate adenosyltransferase: hldE (CJJ81176_1167).
3. D-glycero-beta-D-manno-Heptose 1,7-bisphosphate <=> D-glycero-beta-D-manno-Heptose 1-phosphate. D-glycero-beta-D-manno-Heptose 1,7-bisphosphate + H2O <=> D-glycero-beta-D-manno-Heptose 1-phosphate + Orthophosphate (R05647, EC 3.1.3.82). Catalysed by D-glycero-D-manno-heptose 1,7-bisphosphate phosphatase: CJJ81176_1169.
4. D-glycero-beta-D-manno-Heptose 1-phosphate <=> ADP-D-glycero-beta-D-manno-heptose. ATP + D-glycero-beta-D-manno-Heptose 1-phosphate <=> Diphosphate + ADP-D-glycero-beta-D-manno-heptose (R05644, EC 2.7.7.70). Catalysed by D-beta-D-heptose 7-phosphate kinase / D-beta-D-heptose 1-phosphate adenosyltransferase: hldE.
5. ADP-D-glycero-beta-D-manno-heptose <=> ADP-L-glycero-beta-D-manno-heptose (R05176, EC 5.1.3.20). Catalysed by ADP-L-glycero-D-manno-heptose 6-epimerase: waaD (CJJ81176_1168).

## Pentose phosphate pathway, non-oxidative phase, fructose-6P => ribose-5P (module M00007, complete in this genome)
1. D-Fructose 6-phosphate + D-Glyceraldehyde 3-phosphate <=> D-Erythrose 4-phosphate + D-Xylulose 5-phosphate (R01067, EC 2.2.1.1). Catalysed by transketolase: tkt (CJJ81176_1636).
2. D-Erythrose 4-phosphate + D-Fructose 6-phosphate <=> Sedoheptulose 7-phosphate + D-Glyceraldehyde 3-phosphate. Sedoheptulose 7-phosphate + D-Glyceraldehyde 3-phosphate <=> D-Erythrose 4-phosphate + D-Fructose 6-phosphate (R08575, EC 2.2.1.2). Catalysed by transaldolase: tal (CJJ81176_0307).
3. Sedoheptulose 7-phosphate + D-Glyceraldehyde 3-phosphate <=> D-Ribose 5-phosphate + D-Xylulose 5-phosphate (R01641, EC 2.2.1.1). Catalysed by transketolase: tkt.
4. D-Xylulose 5-phosphate <=> D-Ribulose 5-phosphate. D-Ribulose 5-phosphate <=> D-Xylulose 5-phosphate (R01529, EC 5.1.3.1). Catalysed by ribulose-phosphate 3-epimerase: rpe (CJJ81176_0476).
5. D-Ribulose 5-phosphate <=> D-Ribose 5-phosphate. D-Ribose 5-phosphate <=> D-Ribulose 5-phosphate (R01056, EC 5.3.1.6). Catalysed by ribose 5-phosphate isomerase B: rpiB (CJJ81176_0932).

## Coenzyme A biosynthesis, pantothenate => CoA (module M00120, complete in this genome)
1. Pantothenate <=> D-4'-Phosphopantothenate. ATP + Pantothenate <=> ADP + D-4'-Phosphopantothenate (R03018, EC 2.7.1.33). Catalysed by type III pantothenate kinase: CJJ81176_0417.
2. D-4'-Phosphopantothenate <=> (R)-4'-Phosphopantothenoyl-L-cysteine. CTP + D-4'-Phosphopantothenate + L-Cysteine <=> CMP + Diphosphate + (R)-4'-Phosphopantothenoyl-L-cysteine (R04231, EC 6.3.2.5). Catalysed by phosphopantothenoylcysteine decarboxylase / phosphopantothenate---cysteine ligase: coaBC (CJJ81176_0839).
3. (R)-4'-Phosphopantothenoyl-L-cysteine <=> Pantetheine 4'-phosphate. (R)-4'-Phosphopantothenoyl-L-cysteine <=> Pantetheine 4'-phosphate + CO2 (R03269, EC 4.1.1.36). Catalysed by phosphopantothenoylcysteine decarboxylase / phosphopantothenate---cysteine ligase: coaBC.
4. Pantetheine 4'-phosphate <=> Dephospho-CoA. ATP + Pantetheine 4'-phosphate <=> Diphosphate + Dephospho-CoA (R03035, EC 2.7.7.3). Catalysed by pantetheine-phosphate adenylyltransferase: coaD (CJJ81176_0788).
5. Dephospho-CoA <=> CoA. ATP + Dephospho-CoA <=> ADP + CoA (R00130, EC 2.7.1.24). Catalysed by dephospho-CoA kinase: CJJ81176_1515.

## Biotin biosynthesis, pimeloyl-ACP/CoA => biotin (module M00123, complete in this genome)
1. Pimeloyl-[acyl-carrier protein] <=> 8-Amino-7-oxononanoate. Pimeloyl-[acyl-carrier protein] + L-Alanine <=> 8-Amino-7-oxononanoate + Acyl-carrier protein + CO2 (R10124, EC 2.3.1.47). Catalysed by 8-amino-7-oxononanoate synthase: bioF (CJJ81176_0328).
2. New starting compound: Pimeloyl-CoA <=> 8-Amino-7-oxononanoate. Pimeloyl-CoA + L-Alanine <=> 8-Amino-7-oxononanoate + CoA + CO2 (R03210, EC 2.3.1.47). Catalysed by 8-amino-7-oxononanoate synthase: bioF.
3. 8-Amino-7-oxononanoate <=> 7,8-Diaminononanoate. S-Adenosyl-L-methionine + 8-Amino-7-oxononanoate <=> S-Adenosyl-4-methylthio-2-oxobutanoate + 7,8-Diaminononanoate (R03231, EC 2.6.1.62). Catalysed by adenosylmethionine---8-amino-7-oxononanoate aminotransferase: bioA (CJJ81176_0329).
4. 7,8-Diaminononanoate <=> Dethiobiotin. ATP + 7,8-Diaminononanoate + CO2 <=> ADP + Orthophosphate + Dethiobiotin (R03182, EC 6.3.3.3). Catalysed by dethiobiotin synthetase: bioD (CJJ81176_0330).
5. Dethiobiotin <=> Biotin. Dethiobiotin + Sulfur donor + 2 S-Adenosyl-L-methionine + 2 e- + 2 H+ <=> Biotin + 2 L-Methionine + 2 5'-Deoxyadenosine (R01078, EC 2.8.1.6). Catalysed by biotin synthase: bioB (CJJ81176_1677).

## Molybdenum cofactor biosynthesis, GTP => molybdenum cofactor (module M00880, complete in this genome)
1. GTP <=> (8S)-3',8-Cyclo-7,8-dihydroguanosine 5'-triphosphate. GTP + S-Adenosyl-L-methionine + Reduced acceptor <=> (8S)-3',8-Cyclo-7,8-dihydroguanosine 5'-triphosphate + 5'-Deoxyadenosine + L-Methionine + Acceptor (R09394, EC 4.1.99.22). Catalysed by GTP 3',8-cyclase: CJJ81176_0197.
2. (8S)-3',8-Cyclo-7,8-dihydroguanosine 5'-triphosphate <=> Precursor Z. (8S)-3',8-Cyclo-7,8-dihydroguanosine 5'-triphosphate + H2O <=> Precursor Z + Diphosphate (R11372, EC 4.6.1.17). Catalysed by cyclic pyranopterin monophosphate synthase: moaC (CJJ81176_0279).
3. Precursor Z <=> Molybdopterin. Precursor Z + 2 Thiocarboxy-[sulfur-carrier protein] <=> Molybdopterin + 2 Sulfur-carrier protein (R09395, EC 2.8.1.12). Catalysed by molybdopterin synthase catalytic subunit: CJJ81176_1510.
4. Molybdopterin <=> Adenylated molybdopterin. ATP + Molybdopterin <=> Diphosphate + Adenylated molybdopterin (R09726, EC 2.7.7.75). Catalysed by molybdopterin adenylyltransferase: mog (CJJ81176_0748).
5. Adenylated molybdopterin <=> Molybdoenzyme molybdenum cofactor. Adenylated molybdopterin + Molybdate <=> Molybdoenzyme molybdenum cofactor + AMP + H2O (R09735, EC 2.10.1.1). Catalysed by molybdopterin molybdotransferase: CJJ81176_0873, CJJ81176_1511.

## Menaquinone biosynthesis, modified futalosine pathway (module M00931, complete in this genome)
1. Chorismate <=> 3-[(1-Carboxyvinyl)oxy]benzoate. Chorismate <=> 3-[(1-Carboxyvinyl)oxy]benzoate + H2O (R10666, EC 4.2.1.151). Catalysed by chorismate dehydratase: CJJ81176_1302.
2. 3-[(1-Carboxyvinyl)oxy]benzoate <=> 6-Amino-6-deoxyfutalosine. S-Adenosyl-L-methionine + 3-[(1-Carboxyvinyl)oxy]benzoate + H2O <=> 6-Amino-6-deoxyfutalosine + L-Methionine + HCO3- (R10667, EC 2.5.1.120). Catalysed by aminodeoxyfutalosine synthase: CJJ81176_1370.
3. 6-Amino-6-deoxyfutalosine <=> Dehypoxanthine futalosine. 6-Amino-6-deoxyfutalosine + H2O <=> Dehypoxanthine futalosine + Adenine (R10668, EC 3.2.2.30). Catalysed by adenosylhomocysteine/aminodeoxyfutalosine nucleosidase: mtnA (CJJ81176_0152).
4. Dehypoxanthine futalosine <=> Cyclic dehypoxanthine futalosine. Dehypoxanthine futalosine + S-Adenosyl-L-methionine <=> Cyclic dehypoxanthine futalosine + 5'-Deoxyadenosine + L-Methionine (R08588, EC 1.21.98.1). Catalysed by cyclic dehypoxanthinyl futalosine synthase: CJJ81176_0487.
5. Cyclic dehypoxanthine futalosine <=> 1,4-Dihydroxy-6-naphthoate. Cyclic dehypoxanthine futalosine <=> 1,4-Dihydroxy-6-naphthoate + Glycerone (R08589, EC 4.1.99.29). Catalysed by 5,8-dihydroxy-2-naphthoate synthase: CJJ81176_1670.

## Adenine ribonucleotide biosynthesis, IMP => ADP,ATP (module M00049, complete in this genome)
1. IMP <=> N6-(1,2-Dicarboxyethyl)-AMP. GTP + IMP + L-Aspartate <=> GDP + Orthophosphate + N6-(1,2-Dicarboxyethyl)-AMP (R01135, EC 6.3.4.4). Catalysed by adenylosuccinate synthase: purA (CJJ81176_1490).
2. N6-(1,2-Dicarboxyethyl)-AMP <=> AMP. N6-(1,2-Dicarboxyethyl)-AMP <=> Fumarate + AMP (R01083, EC 4.3.2.2). Catalysed by adenylosuccinate lyase: purB-1 (CJJ81176_0050).
3. AMP <=> ADP. ATP + AMP <=> 2 ADP (R00127, EC 2.7.4.3). Catalysed by adenylate kinase: adk (CJJ81176_0667).
4. ADP <=> ATP. ATP + NDP <=> ADP + Nucleoside triphosphate (R00331, EC 2.7.4.6). Catalysed by nucleoside-diphosphate kinase: ndk.

## CMP-KDO biosynthesis, ribulose-5P => CMP-KDO (module M00063, complete in this genome)
1. D-Ribulose 5-phosphate <=> D-Arabinose 5-phosphate. D-Arabinose 5-phosphate <=> D-Ribulose 5-phosphate (R01530, EC 5.3.1.13). Catalysed by arabinose-5-phosphate isomerase: kpsF (CJJ81176_1437).
2. D-Arabinose 5-phosphate <=> 3-Deoxy-D-manno-octulosonate 8-phosphate. 3-Deoxy-D-manno-octulosonate 8-phosphate + Orthophosphate <=> Phosphoenolpyruvate + D-Arabinose 5-phosphate + H2O (R03254, EC 2.5.1.55). Catalysed by 2-dehydro-3-deoxyphosphooctonate aldolase (KDO 8-P synthase): kdsA (CJJ81176_0407).
3. 3-Deoxy-D-manno-octulosonate 8-phosphate <=> 3-Deoxy-D-manno-octulosonate. 3-Deoxy-D-manno-octulosonate 8-phosphate + H2O <=> 3-Deoxy-D-manno-octulosonate + Orthophosphate (R03350, EC 3.1.3.45). Catalysed by 3-deoxy-D-manno-octulosonate 8-phosphate phosphatase (KDO 8-P phosphatase): CJJ81176_0675.
4. 3-Deoxy-D-manno-octulosonate <=> CMP-3-deoxy-D-manno-octulosonate. CTP + 3-Deoxy-D-manno-octulosonate <=> Diphosphate + CMP-3-deoxy-D-manno-octulosonate (R03351, EC 2.7.7.38). Catalysed by 3-deoxy-manno-octulosonate cytidylyltransferase (CMP-KDO synthetase): kdsB (CJJ81176_0834).

## Leucine biosynthesis, 2-oxoisovalerate => 2-oxoisocaproate (module M00432, complete in this genome)
1. 3-Methyl-2-oxobutanoic acid + Acetyl-CoA <=> alpha-Isopropylmalate. alpha-Isopropylmalate + CoA <=> Acetyl-CoA + 3-Methyl-2-oxobutanoic acid + H2O (R01213, EC 2.3.3.13). Catalysed by 2-isopropylmalate synthase: leuA (CJJ81176_0017), CJJ81176_0569.
2. alpha-Isopropylmalate => (2R,3S)-3-Isopropylmalate. alpha-Isopropylmalate <=> 2-Isopropylmaleate + H2O (R03968, EC 4.2.1.33). Catalysed by 3-isopropylmalate/(R)-2-methylmalate dehydratase large subunit: leuC (CJJ81176_0015); 3-isopropylmalate/(R)-2-methylmalate dehydratase small subunit: leuD (CJJ81176_0014). Then: (2R,3S)-3-Isopropylmalate <=> 2-Isopropylmaleate + H2O (R04001, EC 4.2.1.33). Catalysed by 3-isopropylmalate/(R)-2-methylmalate dehydratase large subunit: leuC; 3-isopropylmalate/(R)-2-methylmalate dehydratase small subunit: leuD.
3. (2R,3S)-3-Isopropylmalate <=> 4-Methyl-2-oxopentanoate. (2R,3S)-3-Isopropylmalate + NAD+ <=> (2S)-2-Isopropyl-3-oxosuccinate + NADH + H+ (R04426, EC 1.1.1.85). Catalysed by 3-isopropylmalate dehydrogenase: leuB (CJJ81176_0016). Then: 4-Methyl-2-oxopentanoate + CO2 <=> (2S)-2-Isopropyl-3-oxosuccinate (R01652). Non-enzymatic.

## Fatty acid biosynthesis, initiation (module M00082, complete in this genome)
1. Acetyl-CoA <=> Malonyl-CoA. ATP + Acetyl-CoA + HCO3- <=> ADP + Orthophosphate + Malonyl-CoA (R00742, EC 6.4.1.2). Catalysed by acetyl-CoA carboxylase, biotin carboxylase subunit: accC-2 (CJJ81176_1307); acetyl-CoA carboxylase carboxyl transferase subunit alpha: accA (CJJ81176_0470); acetyl-CoA carboxylase carboxyl transferase subunit beta: accD (CJJ81176_0162); acetyl-CoA carboxylase biotin carboxyl carrier protein: accB (CJJ81176_1308).
2. Malonyl-CoA <=> Malonyl-[acyl-carrier protein]. Malonyl-CoA + Acyl-carrier protein <=> CoA + Malonyl-[acyl-carrier protein] (R01626, EC 2.3.1.39). Catalysed by [acyl-carrier-protein] S-malonyltransferase: fabD (CJJ81176_0151).
3. From the substrate of step 1: Acetyl-CoA <=> Acetyl-[acyl-carrier protein]. Reaction R01624. No gene is listed for this step.
4. Acetyl-[acyl-carrier protein] + Malonyl-[acyl-carrier protein] <=> Acetoacetyl-[acp]. Reaction R04355 (fabF), as in step 1 of module M00083.
Alternative to steps 3-4: Acetyl-CoA + Malonyl-[acyl-carrier protein] <=> Acetoacetyl-[acp]. Acetyl-CoA + Malonyl-[acyl-carrier protein] <=> Acetoacetyl-[acp] + CoA + CO2 (R10707, EC 2.3.1.180). Catalysed by 3-oxoacyl-[acyl-carrier-protein] synthase III: fabH (CJJ81176_0350), CJJ81176_1319.

## GDP-DDmanHep biosynthesis, sedoheptulose-7P => GDP-DDmanHep (module M01028, complete in this genome)
1. Sedoheptulose 7-phosphate <=> D-glycero-alpha-D-manno-Heptose 7-phosphate (R09769, EC 5.3.1.28). Catalysed by D-sedoheptulose 7-phosphate isomerase: gmhA-1, gmhA-2.
2. D-glycero-alpha-D-manno-Heptose 7-phosphate <=> D-glycero-alpha-D-manno-Heptose 1,7-bisphosphate. D-glycero-alpha-D-manno-Heptose 7-phosphate + ATP <=> D-glycero-alpha-D-manno-Heptose 1,7-bisphosphate + ADP (R09770, EC 2.7.1.168). Catalysed by D-glycero-alpha-D-manno-heptose-7-phosphate kinase: CJJ81176_1424.
3. D-glycero-alpha-D-manno-Heptose 1,7-bisphosphate <=> D-glycero-alpha-D-manno-Heptose 1-phosphate. D-glycero-alpha-D-manno-Heptose 1,7-bisphosphate + H2O <=> D-glycero-alpha-D-manno-Heptose 1-phosphate + Orthophosphate (R09771, EC 3.1.3.83). Catalysed by D-glycero-D-manno-heptose 1,7-bisphosphate phosphatase: CJJ81176_1169.
4. D-glycero-alpha-D-manno-Heptose 1-phosphate <=> GDP-D-glycero-alpha-D-manno-heptose. D-glycero-alpha-D-manno-Heptose 1-phosphate + GTP <=> GDP-D-glycero-alpha-D-manno-heptose + Diphosphate (R09772, EC 2.7.7.71). Catalysed by D-glycero-alpha-D-manno-heptose 1-phosphate guanylyltransferase: CJJ81176_1422.

## Serine biosynthesis, glycerate-3P => serine (module M00020, complete in this genome)
1. 3-Phospho-D-glycerate <=> 3-Phosphonooxypyruvate. 3-Phospho-D-glycerate + NAD+ <=> 3-Phosphonooxypyruvate + NADH + H+ (R01513, EC 1.1.1.95). Catalysed by D-3-phosphoglycerate dehydrogenase / 2-oxoglutarate reductase: serA (CJJ81176_0900).
2. 3-Phosphonooxypyruvate <=> O-Phospho-L-serine. O-Phospho-L-serine + 2-Oxoglutarate <=> 3-Phosphonooxypyruvate + L-Glutamate (R04173, EC 2.6.1.52). Catalysed by phosphoserine aminotransferase: serC (CJJ81176_0348).
3. O-Phospho-L-serine <=> L-Serine. O-Phospho-L-serine + H2O <=> L-Serine + Orthophosphate (R00582, EC 3.1.3.3). Catalysed by phosphoserine phosphatase: serB (CJJ81176_0308).

## Proline biosynthesis, glutamate => proline (module M00015, complete in this genome)
1. L-Glutamate <=> L-Glutamyl 5-phosphate. ATP + L-Glutamate <=> ADP + L-Glutamyl 5-phosphate (R00239, EC 2.7.2.11). Catalysed by glutamate 5-kinase: proB (CJJ81176_0132).
2. L-Glutamyl 5-phosphate <=> L-Glutamate 5-semialdehyde. L-Glutamate 5-semialdehyde + Orthophosphate + NADP+ <=> L-Glutamyl 5-phosphate + NADPH + H+ (R03313, EC 1.2.1.41). Catalysed by glutamate-5-semialdehyde dehydrogenase: proA (CJJ81176_0583).
3. L-Glutamate 5-semialdehyde <=> (S)-1-Pyrroline-5-carboxylate. L-Glutamate 5-semialdehyde <=> (S)-1-Pyrroline-5-carboxylate + H2O (R03314). Non-enzymatic.
4. (S)-1-Pyrroline-5-carboxylate <=> L-Proline. L-Proline + NADP+ <=> (S)-1-Pyrroline-5-carboxylate + NADPH + H+ (R01251, EC 1.5.1.2). Catalysed by pyrroline-5-carboxylate reductase: proC (CJJ81176_1094).

## Dissimilatory nitrate reduction, nitrate => ammonia (module M00530, complete in this genome)
1. Nitrate <=> Nitrite. Nitrite + Acceptor + H2O <=> Nitrate + Reduced acceptor (R00798, EC 1.7.99.-). Catalysed by nitrate reductase (cytochrome): napA (CJJ81176_0801); nitrate reductase (cytochrome), electron transfer subunit: napB (CJJ81176_0804). Alternatively: 2 Ferrocytochrome + Nitrate <=> 2 Ferricytochrome + Nitrite + H2O (R03071, EC 1.9.6.1). Catalysed by nitrate reductase (cytochrome): napA.
2. Nitrite <=> Ammonia. Ammonia + 2 H2O + 6 Ferricytochrome c <=> Nitrite + 6 Ferrocytochrome c + 6 H+ (R05712, EC 1.7.2.2). Catalysed by nitrite reductase (cytochrome c-552): nrfA (CJJ81176_1359); cytochrome c nitrite reductase small subunit: nrfH (CJJ81176_1360).

## Phosphatidylethanolamine (PE) biosynthesis, PA => PS => PE (module M00093, complete in this genome)
1. Phosphatidate <=> CDP-diacylglycerol. CTP + Phosphatidate <=> Diphosphate + CDP-diacylglycerol (R01799, EC 2.7.7.41). Catalysed by phosphatidate cytidylyltransferase: cdsA (CJJ81176_1346).
2. CDP-diacylglycerol <=> Phosphatidylserine. CDP-diacylglycerol + L-Serine <=> CMP + Phosphatidylserine (R01800, EC 2.7.8.8). Catalysed by CDP-diacylglycerol---serine O-phosphatidyltransferase: pssA (CJJ81176_1132).
3. Phosphatidylserine <=> Phosphatidylethanolamine. Phosphatidylserine <=> Phosphatidylethanolamine + CO2 (R02055, EC 4.1.1.65). Catalysed by phosphatidylserine decarboxylase: psd (CJJ81176_0863), CJJ81176_1133.

## Arginine biosynthesis, ornithine => arginine (module M00844, complete in this genome)
1. Carbamoyl phosphate + L-Ornithine <=> L-Citrulline. Carbamoyl phosphate + L-Ornithine <=> Orthophosphate + L-Citrulline (R01398, EC 2.1.3.3). Catalysed by ornithine carbamoyltransferase: argF (CJJ81176_1012).
2. L-Citrulline + L-Aspartate <=> N-(L-Arginino)succinate. ATP + L-Citrulline + L-Aspartate <=> AMP + Diphosphate + N-(L-Arginino)succinate (R01954, EC 6.3.4.5). Catalysed by argininosuccinate synthase: argG (CJJ81176_0692).
3. N-(L-Arginino)succinate <=> L-Arginine + Fumarate. N-(L-Arginino)succinate <=> Fumarate + L-Arginine (R01086, EC 4.3.2.1). Catalysed by argininosuccinate lyase: argH (CJJ81176_0938).

## UDP-BacNAc4NAc biosynthesis, UDP-GlcNAc => UDP-BacNAc4NAc (module M01010, complete in this genome)
1. UDP-N-acetyl-alpha-D-glucosamine <=> UDP-2-acetamido-4-dehydro-2,6-dideoxyglucose. UDP-N-acetyl-alpha-D-glucosamine <=> UDP-2-acetamido-4-dehydro-2,6-dideoxyglucose + H2O (R10266, EC 4.2.1.135). Catalysed by UDP-N-acetylglucosamine 4,6-dehydratase: pglF (CJJ81176_1138).
2. UDP-2-acetamido-4-dehydro-2,6-dideoxyglucose <=> UDP-2-acetamido-4-amino-2,4,6-trideoxy-alpha-D-glucose. UDP-2-acetamido-4-amino-2,4,6-trideoxy-alpha-D-glucose + 2-Oxoglutarate <=> UDP-2-acetamido-4-dehydro-2,6-dideoxyglucose + L-Glutamate (R04529, EC 2.6.1.34). Catalysed by UDP-N-acetylbacillosamine transaminase: pglE (CJJ81176_1139).
3. UDP-2-acetamido-4-amino-2,4,6-trideoxy-alpha-D-glucose <=> UDP-N,N'-diacetylbacillosamine. UDP-2-acetamido-4-amino-2,4,6-trideoxy-alpha-D-glucose + Acetyl-CoA <=> UDP-N,N'-diacetylbacillosamine + CoA (R10099, EC 2.3.1.203). Catalysed by UDP-N-acetylbacillosamine N-acetyltransferase: pglD (CJJ81176_1140).

## Cysteine biosynthesis, serine => cysteine (module M00021, complete in this genome)
1. L-Serine <=> O-Acetyl-L-serine. L-Serine + Acetyl-CoA <=> O-Acetyl-L-serine + CoA (R00586, EC 2.3.1.30). Catalysed by serine O-acetyltransferase: cysE (CJJ81176_0784).
2. O-Acetyl-L-serine + Hydrogen sulfide <=> L-Cysteine. O-Acetyl-L-serine + Hydrogen sulfide <=> L-Cysteine + Acetate (R00897, EC 2.5.1.47). Catalysed by cysteine synthase: cysK (CJJ81176_0920).

## Phosphate acetyltransferase-acetate kinase pathway, acetyl-CoA => acetate (module M00579, complete in this genome)
1. Acetyl-CoA <=> Acetyl phosphate. Acetyl-CoA + Orthophosphate <=> CoA + Acetyl phosphate (R00230, EC 2.3.1.8). Catalysed by phosphate acetyltransferase: pta (CJJ81176_0711).
2. Acetyl phosphate <=> Acetate. ATP + Acetate <=> ADP + Acetyl phosphate (R00315, EC 2.7.2.1). Catalysed by acetate kinase: ackA (CJJ81176_0712).

## Proline degradation, proline => glutamate (module M00970, complete in this genome)
1. L-Proline <=> (S)-1-Pyrroline-5-carboxylate. L-Proline + Quinone <=> (S)-1-Pyrroline-5-carboxylate + Hydroquinone (R01253, EC 1.5.5.2). Catalysed by RHH-type transcriptional regulator, proline utilization regulon repressor / proline dehydrogenase / delta 1-pyrroline-5-carboxylate dehydrogenase: CJJ81176_1495.
2. (S)-1-Pyrroline-5-carboxylate <=> L-Glutamate 5-semialdehyde. L-Glutamate 5-semialdehyde <=> (S)-1-Pyrroline-5-carboxylate + H2O (R03314). Non-enzymatic.
3. L-Glutamate 5-semialdehyde <=> L-Glutamate. L-Glutamate 5-semialdehyde + NADP+ + H2O <=> L-Glutamate + NADPH + H+ (R13148, EC 1.2.1.88). Catalysed by RHH-type transcriptional regulator, proline utilization regulon repressor / proline dehydrogenase / delta 1-pyrroline-5-carboxylate dehydrogenase: CJJ81176_1495.

## Citrate cycle (TCA cycle, Krebs cycle) (module M00009, partly present)
1. Acetyl-CoA + Oxaloacetate <=> Citrate. Reaction R00351 (gltA), as in step 1 of module M00010.
2. Citrate <=> Isocitrate. Reaction R01325 (acnB), as in step 2 of module M00010. Then: Reaction R01900 (acnB), as in step 2 of module M00010. Alternatively: Reaction R01324 (acnB), as in step 2 of module M00010.
3. Isocitrate <=> 2-Oxoglutarate. Reaction R01899 (icd), as in step 3 of module M00010. Then: Reaction R00268 (icd), as in step 3 of module M00010. Alternatively: Reaction R00267 (icd), as in step 3 of module M00010.
4. 2-Oxoglutarate + Enzyme N6-(lipoyl)lysine => [Dihydrolipoyllysine-residue succinyltransferase] S-succinyldihydrolipoyllysine. Reaction R00621 then R03316 or R01700. No gene is listed for this step.
5. [Dihydrolipoyllysine-residue succinyltransferase] S-succinyldihydrolipoyllysine => Succinyl-CoA + Enzyme N6-(dihydrolipoyl)lysine. Reaction R02570. No gene is listed for this step.
6. Enzyme N6-(dihydrolipoyl)lysine <=> Enzyme N6-(lipoyl)lysine. Reaction R07618. No gene is listed for this step.
Alternative to steps 4-5: 2-Oxoglutarate <=> Succinyl-CoA. 2 Reduced ferredoxin + Succinyl-CoA + CO2 + 2 H+ <=> 2 Oxidized ferredoxin + 2-Oxoglutarate + CoA (R01197, EC 1.2.7.11, 1.2.7.3). Catalysed by 2-oxoglutarate/2-oxoacid ferredoxin oxidoreductase subunit alpha: oorA (CJJ81176_0561); 2-oxoglutarate/2-oxoacid ferredoxin oxidoreductase subunit beta: oorB (CJJ81176_0562); 2-oxoglutarate ferredoxin oxidoreductase subunit delta: oorD (CJJ81176_0560); 2-oxoglutarate ferredoxin oxidoreductase subunit gamma: oorC (CJJ81176_0563).
7. Succinyl-CoA <=> Succinate. ATP + Succinate + CoA <=> ADP + Orthophosphate + Succinyl-CoA (R00405, EC 6.2.1.5). Catalysed by succinyl-CoA synthetase alpha subunit: sucD (CJJ81176_0559); succinyl-CoA synthetase beta subunit: sucC (CJJ81176_0558).
8. Succinate <=> Fumarate. Quinone + Succinate <=> Hydroquinone + Fumarate (R02164, EC 1.3.5.1). Catalysed by succinate dehydrogenase flavoprotein subunit: frdA (CJJ81176_0433); succinate dehydrogenase iron-sulfur subunit: sdhB (CJJ81176_0464); succinate dehydrogenase cytochrome b subunit: sdhC (CJJ81176_0465); succinate dehydrogenase iron-sulfur subunit: frdB (CJJ81176_0434); succinate dehydrogenase subunit C: frdC (CJJ81176_0432).
9. Fumarate <=> (S)-Malate. (S)-Malate <=> Fumarate + H2O (R01082, EC 4.2.1.2). Catalysed by fumarate hydratase, class II: fumC (CJJ81176_1366).
10. (S)-Malate <=> Oxaloacetate. (S)-Malate + NAD+ <=> Oxaloacetate + NADH + H+ (R00342, EC 1.1.1.37). Catalysed by malate dehydrogenase: mdh (CJJ81176_0557). Alternatively: (S)-Malate + Quinone <=> Oxaloacetate + Hydroquinone (R00361, EC 1.1.5.4). Catalysed by malate dehydrogenase (quinone): CJJ81176_0416.

## Reductive citrate cycle (Arnon-Buchanan cycle) (module M00173, partly present)
1. Acetyl-CoA <=> Pyruvate. 2 Reduced ferredoxin + Acetyl-CoA + CO2 + 2 H+ <=> 2 Oxidized ferredoxin + Pyruvate + CoA (R01196, EC 1.2.7.1, 1.2.7.11). Catalysed by 2-oxoglutarate/2-oxoacid ferredoxin oxidoreductase subunit alpha: oorA; 2-oxoglutarate/2-oxoacid ferredoxin oxidoreductase subunit beta: oorB; pyruvate-ferredoxin/flavodoxin oxidoreductase: CJJ81176_1469. Alternatively: Pyruvate + CoA + Oxidized flavodoxin <=> Acetyl-CoA + CO2 + Reduced flavodoxin (R10866, EC 1.2.8.1). Catalysed by pyruvate-ferredoxin/flavodoxin oxidoreductase: CJJ81176_1469.
2. Pyruvate <=> Phosphoenolpyruvate. Reaction R00199 or R00206. No gene is listed for this step.
3. Phosphoenolpyruvate <=> Oxaloacetate. Reaction R00345. No gene is listed for this step.
Alternative to steps 2-3: Pyruvate <=> Oxaloacetate. ATP + Pyruvate + HCO3- <=> ADP + Orthophosphate + Oxaloacetate (R00344, EC 6.4.1.1). Catalysed by pyruvate carboxylase subunit A: accC-1 (CJJ81176_1056); pyruvate carboxylase subunit B: CJJ81176_0940.
